BH (cumbof/muODE): L-threonine degradation III (to methylglyoxal)
Organism: an organism or community that the file does not name
5 reactions and 4 genes.

1. L-Threonine:NAD+ oxidoreductase (rxn01068_c0), EC 1.1.1.103
   NAD + L-Threonine -> H+ + NADH + L-2-Amino-acetoacetate  (cytosol)
   Genes: CP136423_1_326 or CP136423_1_954
   KEGG R01465; MetaNetX MNXR103402

2. Tyramine:oxygen oxidoreductase(deaminating)(flavin-containing) (rxn01715_c0), EC 1.4.3.4
   H2O + O2 + Tyramine -> NH3 + H2O2 + 4-Hydroxyphenylacetaldehyde  (cytosol)
   Genes: CP136423_1_1357 or CP136423_1_349
   KEGG R02382; MetaNetX MNXR104996

3. Aminoacetone:oxygen oxidoreductase(deaminating)(flavin-containing) (rxn01833_c0), EC 1.4.3.4
   H2O + O2 + Aminoacetone -> NH3 + 2-Oxopropanal + H2O2  (cytosol)
   Genes: CP136423_1_1357 or CP136423_1_349
   KEGG R02529; MetaNetX MNXR95149

4. Phenethylamine:oxygen oxidoreductase (deaminating) (rxn01903_c0), EC 1.4.3.4
   H2O + O2 + Phenethylamine -> NH3 + H2O2 + alpha-Tolualdehyde  (cytosol)
   Genes: CP136423_1_1357 or CP136423_1_349
   KEGG R02613; MetaNetX MNXR102461

5. 4-(2-Aminoethyl)-1,2-benzenediol:oxygen oxidoreductase(deaminating)(flavin-containing) (rxn02993_c0), EC 1.4.3.4
   H2O + O2 + Dopamine -> NH3 + H2O2 + Protocatechuatealdehyde  (cytosol)
   Genes: CP136423_1_1357 or CP136423_1_349
   KEGG R04300; MetaNetX MNXR94989